One subsystem of AGORA2 Escherichia coli TA206, a genome-scale metabolic model of Escherichia coli TA206, version 2.01: 9 reactions and 8 genes.

1. Ferrochelatase, Cytosol
   Fe2+ + Protoporphyrin → 2 proton + Protoheme  (cytosol)
   Genes: ECKG_RS21645

2. Heme O synthase, EC 2.5.1.-
   Farnesyl diphosphate + Water + Protoheme → Heme O + Diphosphate  (cytosol)
   Genes: ECKG_RS21880

3. glutamate-1-semialdehyde aminotransferase, EC 5.4.3.8
   L-Glutamate 1-semialdehyde ⇌ 5-Amino-4-oxopentanoate  (cytosol)
   Genes: ECKG_RS00335

4. Porphobilinogen Synthase, EC 4.2.1.24
   2 5-Amino-4-oxopentanoate → 2 Water + proton + Porphobilinogen  (cytosol)
   Genes: ECKG_RS22140

5. Hydroxymethylbilane Synthase, EC 2.5.1.61, 4.3.1.8
   Water + 4 Porphobilinogen → Hydroxymethylbilane + 4 Ammonium  (cytosol)
   Genes: ECKG_RS05210

6. Uroporphyrinogen-Iii Synthase, EC 4.2.1.75
   Hydroxymethylbilane → Water + Uroporphyrinogen III  (cytosol)
   Genes: ECKG_RS05215

7. Uroporphyrinogen Decarboxylase (Uroporphyrinogen Iii), EC 4.1.1.37
   4 proton + Uroporphyrinogen III → 4 Carbon dioxide + Coproporphyrinogen III  (cytosol)
   Genes: ECKG_RS03425

8. Coproporphyrinogen Oxidase (O2 Required), EC 1.3.3.3
   Coproporphyrinogen III + 2 proton + O2 → 2 Carbon dioxide + 2 Water + Protoporphyrinogen IX  (cytosol)
   Genes: ECKG_RS12510

9. uroporphyrinogen decarboxylase (uroporphyrinogen I), EC 4.1.1.37
   UroporphyrinogenI + 4 proton → 4 Carbon dioxide + Coproporphyrinogen I  (cytosol)
   Genes: ECKG_RS03425

Subsystem: Heme synthesis